A KEGG organism pathway
Organism: Rhodobacteraceae bacterium SC52 (Prokaryotes > Bacteria > Alphaproteobacteria > unclassified Paracoccaceae)
The steps and any description are KEGG's general ones. This genome's genes are matched to them by orthology.
Only part of this genome's gene assignments is listed here.

[Reaction sequence 1]
(1) Pyruvate => (S)-2-Acetolactate. (S)-2-Acetolactate + CO2 <=> 2 Pyruvate (R00226, EC 2.2.1.6). Catalysed by acetolactate synthase I/II/III large subunit: G5B39_06295, G5B39_08895, G5B39_14715; acetolactate synthase I/III small subunit: ilvN (G5B39_08885).
(2) (S)-2-Acetolactate <=> 3-Hydroxy-3-methyl-2-oxobutanoic acid (R05071, EC 1.1.1.86). Catalysed by ketol-acid reductoisomerase: ilvC (G5B39_10995).
(3) 3-Hydroxy-3-methyl-2-oxobutanoic acid => (R)-2,3-Dihydroxy-3-methylbutanoate. (R)-2,3-Dihydroxy-3-methylbutanoate + NADP+ <=> 3-Hydroxy-3-methyl-2-oxobutanoic acid + NADPH + H+ (R04440, EC 1.1.1.86). Catalysed by ketol-acid reductoisomerase: ilvC.
Alternative to steps 2-3: (S)-2-Acetolactate => (R)-2,3-Dihydroxy-3-methylbutanoate. (R)-2,3-Dihydroxy-3-methylbutanoate + NADP+ <=> (S)-2-Acetolactate + NADPH + H+ (R04439, EC 1.1.1.86). Catalysed by ketol-acid reductoisomerase: ilvC.
(4) (R)-2,3-Dihydroxy-3-methylbutanoate => 3-Methyl-2-oxobutanoic acid. (R)-2,3-Dihydroxy-3-methylbutanoate <=> 3-Methyl-2-oxobutanoic acid + H2O (R04441, EC 4.2.1.9). Catalysed by dihydroxy-acid dehydratase: ilvD (G5B39_02415).
(5) 3-Methyl-2-oxobutanoic acid <=> L-Valine. L-Valine + 2-Oxoglutarate <=> 3-Methyl-2-oxobutanoic acid + L-Glutamate (R01214, EC 2.6.1.42). Catalysed by branched-chain amino acid aminotransferase: G5B39_02705.
(6) New starting compound: 2-Oxobutanoate => (S)-2-Aceto-2-hydroxybutanoate. Pyruvate + 2-Oxobutanoate <=> (S)-2-Aceto-2-hydroxybutanoate + CO2 (R08648, EC 2.2.1.6). Catalysed by acetolactate synthase I/II/III large subunit: G5B39_06295, G5B39_08895, G5B39_14715; acetolactate synthase I/III small subunit: ilvN.
(7) (S)-2-Aceto-2-hydroxybutanoate <=> (R)-3-Hydroxy-3-methyl-2-oxopentanoate (R05069, EC 1.1.1.86). Catalysed by ketol-acid reductoisomerase: ilvC.
(8) (R)-3-Hydroxy-3-methyl-2-oxopentanoate => (R)-2,3-Dihydroxy-3-methylpentanoate. (R)-2,3-Dihydroxy-3-methylpentanoate + NADP+ <=> (R)-3-Hydroxy-3-methyl-2-oxopentanoate + NADPH + H+ (R05068, EC 1.1.1.86). Catalysed by ketol-acid reductoisomerase: ilvC.
(9) (R)-2,3-Dihydroxy-3-methylpentanoate => (S)-3-Methyl-2-oxopentanoic acid. (R)-2,3-Dihydroxy-3-methylpentanoate <=> (S)-3-Methyl-2-oxopentanoic acid + H2O (R05070, EC 4.2.1.9). Catalysed by dihydroxy-acid dehydratase: ilvD.
(10) (S)-3-Methyl-2-oxopentanoic acid <=> L-Isoleucine. L-Isoleucine + 2-Oxoglutarate <=> (S)-3-Methyl-2-oxopentanoic acid + L-Glutamate (R02199, EC 2.6.1.42). Catalysed by branched-chain amino acid aminotransferase: G5B39_02705.

[Reaction sequence 2]
(1) L-Aspartate => 4-Phospho-L-aspartate. ATP + L-Aspartate <=> ADP + 4-Phospho-L-aspartate (R00480, EC 2.7.2.4). Catalysed by aspartate kinase: G5B39_09450, G5B39_14765.
(2) 4-Phospho-L-aspartate => L-Aspartate 4-semialdehyde. L-Aspartate 4-semialdehyde + Orthophosphate + NADP+ <=> 4-Phospho-L-aspartate + NADPH + H+ (R02291, EC 1.2.1.11). Catalysed by aspartate-semialdehyde dehydrogenase: G5B39_02150.
(3) L-Aspartate 4-semialdehyde => (2S,4S)-4-Hydroxy-2,3,4,5-tetrahydrodipicolinate. L-Aspartate 4-semialdehyde + Pyruvate <=> (2S,4S)-4-Hydroxy-2,3,4,5-tetrahydrodipicolinate + H2O (R10147, EC 4.3.3.7). Catalysed by 4-hydroxy-tetrahydrodipicolinate synthase: G5B39_04000.
(4) (2S,4S)-4-Hydroxy-2,3,4,5-tetrahydrodipicolinate => 2,3,4,5-Tetrahydrodipicolinate. 2,3,4,5-Tetrahydrodipicolinate + NAD+ + H2O <=> (2S,4S)-4-Hydroxy-2,3,4,5-tetrahydrodipicolinate + NADH + H+ (R04198, EC 1.17.1.8). Catalysed by 4-hydroxy-tetrahydrodipicolinate reductase: G5B39_03605. Alternatively: 2,3,4,5-Tetrahydrodipicolinate + NADP+ + H2O <=> (2S,4S)-4-Hydroxy-2,3,4,5-tetrahydrodipicolinate + NADPH + H+ (R04199, EC 1.17.1.8). Catalysed by 4-hydroxy-tetrahydrodipicolinate reductase: G5B39_03605.
(5) 2,3,4,5-Tetrahydrodipicolinate => N-Succinyl-2-L-amino-6-oxoheptanedioate. Succinyl-CoA + 2,3,4,5-Tetrahydrodipicolinate + H2O <=> CoA + N-Succinyl-2-L-amino-6-oxoheptanedioate (R04365, EC 2.3.1.117). Catalysed by 2,3,4,5-tetrahydropyridine-2,6-dicarboxylate N-succinyltransferase: dapD (G5B39_03045).
(6) N-Succinyl-2-L-amino-6-oxoheptanedioate => N-Succinyl-LL-2,6-diaminoheptanedioate. N-Succinyl-LL-2,6-diaminoheptanedioate + 2-Oxoglutarate <=> N-Succinyl-2-L-amino-6-oxoheptanedioate + L-Glutamate (R04475, EC 2.6.1.17). Catalysed by acetylornithine/N-succinyldiaminopimelate aminotransferase: G5B39_00175.
(7) N-Succinyl-LL-2,6-diaminoheptanedioate => LL-2,6-Diaminoheptanedioate. N-Succinyl-LL-2,6-diaminoheptanedioate + H2O <=> Succinate + LL-2,6-Diaminoheptanedioate (R02734, EC 3.5.1.18). Catalysed by succinyl-diaminopimelate desuccinylase: dapE (G5B39_03055).
(8) LL-2,6-Diaminoheptanedioate <=> meso-2,6-Diaminoheptanedioate (R02735, EC 5.1.1.7). Catalysed by diaminopimelate epimerase: G5B39_05645.
(9) meso-2,6-Diaminoheptanedioate => L-Lysine. meso-2,6-Diaminoheptanedioate <=> L-Lysine + CO2 (R00451, EC 4.1.1.20). Catalysed by diaminopimelate decarboxylase: lysA (G5B39_01190).

[Reaction sequence 3 (genes listed for only part of it)]
(1) L-Aspartate => 4-Phospho-L-aspartate. Reaction R00480 (G5B39_09450, G5B39_14765), as in step 1 of reaction sequence 2.
(2) 4-Phospho-L-aspartate => L-Aspartate 4-semialdehyde. Reaction R02291 (G5B39_02150), as in step 2 of reaction sequence 2.
(3) L-Aspartate 4-semialdehyde => L-Homoserine. L-Homoserine + NAD+ <=> L-Aspartate 4-semialdehyde + NADH + H+ (R01773, EC 1.1.1.3). Catalysed by homoserine dehydrogenase: G5B39_09740. Alternatively: L-Homoserine + NADP+ <=> L-Aspartate 4-semialdehyde + NADPH + H+ (R01775, EC 1.1.1.3). Catalysed by homoserine dehydrogenase: G5B39_09740.
(4) L-Homoserine => O-Succinyl-L-homoserine. Succinyl-CoA + L-Homoserine <=> CoA + O-Succinyl-L-homoserine (R01777, EC 2.3.1.46). Catalysed by homoserine O-succinyltransferase/O-acetyltransferase: G5B39_11815.
(5) O-Succinyl-L-homoserine => L-Cystathionine. O-Succinyl-L-homoserine + L-Cysteine <=> L-Cystathionine + Succinate (R03260, EC 2.5.1.48). Catalysed by cystathionine gamma-synthase: G5B39_11965.
(6) From the product of step 3: L-Homoserine => O-Phospho-L-homoserine. Reaction R01771.
(7) O-Phospho-L-homoserine => L-Cystathionine. Reaction R13363.
(8) L-Cystathionine => L-Homocysteine. L-Cystathionine + H2O <=> L-Homocysteine + Ammonia + Pyruvate (R01286, EC 4.4.1.13). Catalysed by cysteine-S-conjugate beta-lyase: G5B39_01120, G5B39_15875.
(9) L-Homocysteine => L-Methionine. 5-Methyltetrahydrofolate + L-Homocysteine <=> Tetrahydrofolate + L-Methionine (R00946, EC 2.1.1.13). Catalysed by 5-methyltetrahydrofolate--homocysteine methyltransferase: G5B39_07060, metH (G5B39_07065), G5B39_08075, bmt (G5B39_11750).

[Reaction sequence 4]
(1) Phosphoenolpyruvate + D-Erythrose 4-phosphate => 2-Dehydro-3-deoxy-D-arabino-heptonate 7-phosphate. Phosphoenolpyruvate + D-Erythrose 4-phosphate + H2O <=> 2-Dehydro-3-deoxy-D-arabino-heptonate 7-phosphate + Orthophosphate (R01826, EC 2.5.1.54). Catalysed by 3-deoxy-7-phosphoheptulonate synthase: G5B39_11985.
(2) 2-Dehydro-3-deoxy-D-arabino-heptonate 7-phosphate => 3-Dehydroquinate. 2-Dehydro-3-deoxy-D-arabino-heptonate 7-phosphate <=> 3-Dehydroquinate + Orthophosphate (R03083, EC 4.2.3.4). Catalysed by 3-dehydroquinate synthase: G5B39_09155.
(3) 3-Dehydroquinate => 3-Dehydroshikimate. 3-Dehydroquinate <=> 3-Dehydroshikimate + H2O (R03084, EC 4.2.1.10). Catalysed by 3-dehydroquinate dehydratase II: aroQ (G5B39_07520).
(4) 3-Dehydroshikimate => Shikimate. Shikimate + NADP+ <=> 3-Dehydroshikimate + NADPH + H+ (R02413, EC 1.1.1.25). Catalysed by shikimate dehydrogenase: G5B39_02940.
(5) Shikimate => Shikimate 3-phosphate. ATP + Shikimate <=> ADP + Shikimate 3-phosphate (R02412, EC 2.7.1.71). Catalysed by shikimate kinase: G5B39_09150.
(6) Shikimate 3-phosphate => 5-O-(1-Carboxyvinyl)-3-phosphoshikimate. Phosphoenolpyruvate + Shikimate 3-phosphate <=> Orthophosphate + 5-O-(1-Carboxyvinyl)-3-phosphoshikimate (R03460, EC 2.5.1.19). Catalysed by 3-phosphoshikimate 1-carboxyvinyltransferase: aroA (G5B39_05985).
(7) 5-O-(1-Carboxyvinyl)-3-phosphoshikimate => Chorismate. 5-O-(1-Carboxyvinyl)-3-phosphoshikimate <=> Chorismate + Orthophosphate (R01714, EC 4.2.3.5). Catalysed by chorismate synthase: aroC (G5B39_05600).

[Reaction sequence 5]
(1) Glycerone phosphate <=> D-Glyceraldehyde 3-phosphate. D-Glyceraldehyde 3-phosphate <=> Glycerone phosphate (R01015, EC 5.3.1.1). Catalysed by triosephosphate isomerase (TIM): G5B39_10150.
(2) D-Glyceraldehyde 3-phosphate <=> 3-Phospho-D-glyceroyl phosphate. D-Glyceraldehyde 3-phosphate + Orthophosphate + NAD+ <=> 3-Phospho-D-glyceroyl phosphate + NADH + H+ (R01061, EC 1.2.1.12). Catalysed by glyceraldehyde 3-phosphate dehydrogenase (phosphorylating): gap (G5B39_12350), gap (G5B39_12355).
(3) 3-Phospho-D-glyceroyl phosphate <=> 3-Phospho-D-glycerate. ATP + 3-Phospho-D-glycerate <=> ADP + 3-Phospho-D-glyceroyl phosphate (R01512, EC 2.7.2.3). Catalysed by phosphoglycerate kinase: G5B39_06625.
(4) 3-Phospho-D-glycerate <=> 2-Phospho-D-glycerate. 2-Phospho-D-glycerate <=> 3-Phospho-D-glycerate (R01518, EC 5.4.2.12). Catalysed by 2,3-bisphosphoglycerate-independent phosphoglycerate mutase: G5B39_02825.
(5) 2-Phospho-D-glycerate <=> Phosphoenolpyruvate. 2-Phospho-D-glycerate <=> Phosphoenolpyruvate + H2O (R00658, EC 4.2.1.11). Catalysed by enolase 1/2/3: eno (G5B39_05765).
(6) Phosphoenolpyruvate => Pyruvate. ATP + Pyruvate <=> ADP + Phosphoenolpyruvate (R00200, EC 2.7.1.40). Catalysed by pyruvate kinase: pyk (G5B39_01545).

[Reaction sequence 6]
(1) L-Glutamate => N-Acetyl-L-glutamate. Acetyl-CoA + L-Glutamate <=> CoA + N-Acetyl-L-glutamate (R00259, EC 2.3.1.1). Catalysed by glutamate N-acetyltransferase / amino-acid N-acetyltransferase: argJ (G5B39_01810).
(2) N-Acetyl-L-glutamate => N-Acetyl-L-glutamate 5-phosphate. ATP + N-Acetyl-L-glutamate <=> ADP + N-Acetyl-L-glutamate 5-phosphate (R02649, EC 2.7.2.8). Catalysed by acetylglutamate kinase: argB (G5B39_04920).
(3) N-Acetyl-L-glutamate 5-phosphate => N-Acetyl-L-glutamate 5-semialdehyde. N-Acetyl-L-glutamate 5-semialdehyde + Orthophosphate + NADP+ <=> N-Acetyl-L-glutamate 5-phosphate + NADPH + H+ (R03443, EC 1.2.1.38). Catalysed by N-acetyl-gamma-glutamyl-phosphate reductase: G5B39_09395.
(4) N-Acetyl-L-glutamate 5-semialdehyde => N-Acetylornithine. N-Acetylornithine + 2-Oxoglutarate <=> N-Acetyl-L-glutamate 5-semialdehyde + L-Glutamate (R02283, EC 2.6.1.11). Catalysed by acetylornithine/N-succinyldiaminopimelate aminotransferase: G5B39_00175.
(5) N-Acetylornithine => L-Ornithine. N-Acetylornithine + L-Glutamate <=> L-Ornithine + N-Acetyl-L-glutamate (R02282, EC 2.3.1.35). Catalysed by glutamate N-acetyltransferase / amino-acid N-acetyltransferase: argJ.

[Reaction sequence 7]
(1) D-Fructose 6-phosphate + D-Glyceraldehyde 3-phosphate <=> D-Erythrose 4-phosphate + D-Xylulose 5-phosphate (R01067, EC 2.2.1.1). Catalysed by transketolase: tkt (G5B39_09345), G5B39_10290, G5B39_10295.
(2) D-Erythrose 4-phosphate + D-Fructose 6-phosphate <=> Sedoheptulose 7-phosphate + D-Glyceraldehyde 3-phosphate. Sedoheptulose 7-phosphate + D-Glyceraldehyde 3-phosphate <=> D-Erythrose 4-phosphate + D-Fructose 6-phosphate (R08575, EC 2.2.1.2). Catalysed by transaldolase: fsa (G5B39_01015).
(3) Sedoheptulose 7-phosphate + D-Glyceraldehyde 3-phosphate <=> D-Ribose 5-phosphate + D-Xylulose 5-phosphate (R01641, EC 2.2.1.1). Catalysed by transketolase: tkt, G5B39_10290, G5B39_10295.
(4) D-Xylulose 5-phosphate <=> D-Ribulose 5-phosphate. D-Ribulose 5-phosphate <=> D-Xylulose 5-phosphate (R01529, EC 5.1.3.1). Catalysed by ribulose-phosphate 3-epimerase: rpe (G5B39_01920).
(5) D-Ribulose 5-phosphate <=> D-Ribose 5-phosphate. D-Ribose 5-phosphate <=> D-Ribulose 5-phosphate (R01056, EC 5.3.1.6). Catalysed by ribose 5-phosphate isomerase A: rpiA (G5B39_11160).

[Reaction sequence 8]
(1) 3-Phospho-D-glycerate <=> 3-Phosphonooxypyruvate. 3-Phospho-D-glycerate + NAD+ <=> 3-Phosphonooxypyruvate + NADH + H+ (R01513, EC 1.1.1.95). Catalysed by D-3-phosphoglycerate dehydrogenase / 2-oxoglutarate reductase: G5B39_02545.
(2) 3-Phosphonooxypyruvate <=> O-Phospho-L-serine. O-Phospho-L-serine + 2-Oxoglutarate <=> 3-Phosphonooxypyruvate + L-Glutamate (R04173, EC 2.6.1.52). Catalysed by phosphoserine aminotransferase: G5B39_02550, serC (G5B39_16045).
(3) O-Phospho-L-serine => L-Serine. O-Phospho-L-serine + H2O <=> L-Serine + Orthophosphate (R00582, EC 3.1.3.3). Catalysed by phosphoserine phosphatase: serB (G5B39_03190).

[Reaction sequence 9]
(1) Chorismate <=> Prephenate (R01715, EC 5.4.99.5). Catalysed by chorismate mutase: G5B39_12935.
(2) Prephenate => Phenylpyruvate. Prephenate <=> Phenylpyruvate + H2O + CO2 (R01373, EC 4.2.1.51). Catalysed by prephenate dehydratase: G5B39_12760.
(3) Phenylpyruvate => L-Phenylalanine. L-Phenylalanine + 2-Oxoglutarate <=> Phenylpyruvate + L-Glutamate (R00694, EC 2.6.1.1, 2.6.1.57, 2.6.1.9). Catalysed by aspartate aminotransferase: G5B39_08440; histidinol-phosphate aminotransferase: G5B39_00450, G5B39_01265; aromatic-amino-acid transaminase: G5B39_13910.

[Reaction sequence 10]
(1) Chorismate => Prephenate. Reaction R01715 (G5B39_12935), as in step 1 of reaction sequence 9.
(2) Prephenate => L-Arogenate. Oxaloacetate + L-Arogenate <=> L-Aspartate + Prephenate (R01731, EC 2.6.1.57). Catalysed by aromatic-amino-acid transaminase: G5B39_13910.
(3) L-Arogenate => L-Tyrosine. L-Arogenate + NAD+ <=> L-Tyrosine + CO2 + NADH + H+ (R00732, EC 1.3.1.43). Catalysed by cyclohexadieny/prephenate dehydrogenase: G5B39_00445.

[Reaction sequence 11]
(1) Oxaloacetate + Acetyl-CoA => Citrate. Citrate + CoA <=> Acetyl-CoA + H2O + Oxaloacetate (R00351, EC 2.3.3.1). Catalysed by citrate synthase: gltA (G5B39_12170).
(2) Citrate => Isocitrate. Citrate <=> cis-Aconitate + H2O (R01325, EC 4.2.1.3). Catalysed by aconitate hydratase: acnA (G5B39_09770). Then: Isocitrate <=> cis-Aconitate + H2O (R01900, EC 4.2.1.3). Catalysed by aconitate hydratase: acnA. Alternatively: Citrate <=> Isocitrate (R01324, EC 4.2.1.3). Catalysed by aconitate hydratase: acnA.
(3) Isocitrate => 2-Oxoglutarate. Isocitrate + NADP+ <=> Oxalosuccinate + NADPH + H+ (R01899, EC 1.1.1.42). Catalysed by isocitrate dehydrogenase: G5B39_07760, G5B39_16270. Then: Oxalosuccinate <=> 2-Oxoglutarate + CO2 (R00268, EC 1.1.1.42). Catalysed by isocitrate dehydrogenase: G5B39_07760, G5B39_16270. Alternatively: Isocitrate + NADP+ <=> 2-Oxoglutarate + CO2 + NADPH + H+ (R00267, EC 1.1.1.42). Catalysed by isocitrate dehydrogenase: G5B39_07760, G5B39_16270.

[Reaction sequence 12]
(1) L-Glutamate => L-Glutamyl 5-phosphate. ATP + L-Glutamate <=> ADP + L-Glutamyl 5-phosphate (R00239, EC 2.7.2.11). Catalysed by glutamate 5-kinase: G5B39_10895.
(2) L-Glutamyl 5-phosphate => L-Glutamate 5-semialdehyde. L-Glutamate 5-semialdehyde + Orthophosphate + NADP+ <=> L-Glutamyl 5-phosphate + NADPH + H+ (R03313, EC 1.2.1.41). Catalysed by glutamate-5-semialdehyde dehydrogenase: G5B39_10890.
(3) L-Glutamate 5-semialdehyde => (S)-1-Pyrroline-5-carboxylate. L-Glutamate 5-semialdehyde <=> (S)-1-Pyrroline-5-carboxylate + H2O (R03314). Non-enzymatic.
(4) (S)-1-Pyrroline-5-carboxylate => L-Proline. L-Proline + NADP+ <=> (S)-1-Pyrroline-5-carboxylate + NADPH + H+ (R01251, EC 1.5.1.2). Catalysed by pyrroline-5-carboxylate reductase: G5B39_02565, G5B39_13320.

[Reaction sequence 13]
(1) Carbamoyl phosphate + L-Ornithine => L-Citrulline. Carbamoyl phosphate + L-Ornithine <=> Orthophosphate + L-Citrulline (R01398, EC 2.1.3.3). Catalysed by ornithine carbamoyltransferase: argF (G5B39_00180).
(2) L-Citrulline + L-Aspartate => N-(L-Arginino)succinate. ATP + L-Citrulline + L-Aspartate <=> AMP + Diphosphate + N-(L-Arginino)succinate (R01954, EC 6.3.4.5). Catalysed by argininosuccinate synthase: G5B39_01660.
(3) N-(L-Arginino)succinate => L-Arginine + Fumarate. N-(L-Arginino)succinate <=> Fumarate + L-Arginine (R01086, EC 4.3.2.1). Catalysed by argininosuccinate lyase: argH (G5B39_00095).

[Reaction sequence 14]
(1) L-Serine => O-Acetyl-L-serine. L-Serine + Acetyl-CoA <=> O-Acetyl-L-serine + CoA (R00586, EC 2.3.1.30). Catalysed by serine O-acetyltransferase: cysE (G5B39_06610), G5B39_16645.
(2) O-Acetyl-L-serine + Hydrogen sulfide => L-Cysteine. O-Acetyl-L-serine + Hydrogen sulfide <=> L-Cysteine + Acetate (R00897, EC 2.5.1.47). Catalysed by cysteine synthase: G5B39_11640.

[Reaction sequence 15 (genes listed for only part of it)]
(1) 5-Phospho-alpha-D-ribose 1-diphosphate => 1-(5-Phospho-D-ribosyl)-ATP. 1-(5-Phospho-D-ribosyl)-ATP + Diphosphate <=> ATP + 5-Phospho-alpha-D-ribose 1-diphosphate (R01071, EC 2.4.2.17). Catalysed by ATP phosphoribosyltransferase: G5B39_05470; ATP phosphoribosyltransferase regulatory subunit: G5B39_05465.
(2) 1-(5-Phospho-D-ribosyl)-ATP => Phosphoribosyl-AMP. 1-(5-Phospho-D-ribosyl)-ATP + H2O <=> Phosphoribosyl-AMP + Diphosphate (R04035, EC 3.6.1.31). Catalysed by phosphoribosyl-ATP pyrophosphohydrolase: G5B39_06425.
(3) Phosphoribosyl-AMP => 5-(5-Phospho-D-ribosylaminoformimino)-1-(5-phosphoribosyl)-imidazole-4-carboxamide. Phosphoribosyl-AMP + H2O <=> 5-(5-Phospho-D-ribosylaminoformimino)-1-(5-phosphoribosyl)-imidazole-4-carboxamide (R04037, EC 3.5.4.19). Catalysed by phosphoribosyl-AMP cyclohydrolase: hisI (G5B39_06265).
(4) 5-(5-Phospho-D-ribosylaminoformimino)-1-(5-phosphoribosyl)-imidazole-4-carboxamide <=> N-(5'-Phospho-D-1'-ribulosylformimino)-5-amino-1-(5''-phospho-D-ribosyl)-4-imidazolecarboxamide (R04640, EC 5.3.1.16). Catalysed by phosphoribosylformimino-5-aminoimidazole carboxamide ribotide isomerase: hisA (G5B39_12465).
(5) N-(5'-Phospho-D-1'-ribulosylformimino)-5-amino-1-(5''-phospho-D-ribosyl)-4-imidazolecarboxamide => D-erythro-1-(Imidazol-4-yl)glycerol 3-phosphate. N-(5'-Phospho-D-1'-ribulosylformimino)-5-amino-1-(5''-phospho-D-ribosyl)-4-imidazolecarboxamide + L-Glutamine <=> D-erythro-1-(Imidazol-4-yl)glycerol 3-phosphate + 1-(5'-Phosphoribosyl)-5-amino-4-imidazolecarboxamide + L-Glutamate (R04558, EC 4.3.2.10). Catalysed by imidazole glycerol-phosphate synthase subunit HisF: hisF (G5B39_06430), hisF (G5B39_16640); imidazole glycerol-phosphate synthase subunit HisH: hisH (G5B39_12455), hisH (G5B39_16635).
(6) D-erythro-1-(Imidazol-4-yl)glycerol 3-phosphate => 3-(Imidazol-4-yl)-2-oxopropyl phosphate. D-erythro-1-(Imidazol-4-yl)glycerol 3-phosphate <=> 3-(Imidazol-4-yl)-2-oxopropyl phosphate + H2O (R03457, EC 4.2.1.19). Catalysed by imidazoleglycerol-phosphate dehydratase: hisB (G5B39_12450).
(7) 3-(Imidazol-4-yl)-2-oxopropyl phosphate => L-Histidinol phosphate. L-Histidinol phosphate + 2-Oxoglutarate <=> 3-(Imidazol-4-yl)-2-oxopropyl phosphate + L-Glutamate (R03243, EC 2.6.1.9). Catalysed by histidinol-phosphate aminotransferase: G5B39_00450, G5B39_01265.
(8) L-Histidinol phosphate => L-Histidinol. Reaction R03013.
(9) L-Histidinol => L-Histidinal. L-Histidinol + NAD+ <=> L-Histidinal + NADH + H+ (R03012, EC 1.1.1.23). Catalysed by histidinol dehydrogenase: hisD (G5B39_12230).
(10) L-Histidinal => L-Histidine. L-Histidinal + H2O + NAD+ <=> L-Histidine + NADH + H+ (R01163, EC 1.1.1.23). Catalysed by histidinol dehydrogenase: hisD.

[Reaction sequence 16]
(1) Chorismate => Anthranilate. Chorismate + Ammonia <=> Anthranilate + Pyruvate + H2O (R00985, EC 4.1.3.27). Catalysed by anthranilate synthase component II: G5B39_12130. Alternatively: Chorismate + L-Glutamine <=> Anthranilate + Pyruvate + L-Glutamate (R00986, EC 4.1.3.27). Catalysed by anthranilate synthase component II: G5B39_12130.
(2) Anthranilate => N-(5-Phospho-D-ribosyl)anthranilate. N-(5-Phospho-D-ribosyl)anthranilate + Diphosphate <=> Anthranilate + 5-Phospho-alpha-D-ribose 1-diphosphate (R01073, EC 2.4.2.18). Catalysed by anthranilate phosphoribosyltransferase: trpD (G5B39_12135).
(3) N-(5-Phospho-D-ribosyl)anthranilate <=> 1-(2-Carboxyphenylamino)-1-deoxy-D-ribulose 5-phosphate (R03509, EC 5.3.1.24). Catalysed by phosphoribosylanthranilate isomerase: G5B39_00240.
(4) 1-(2-Carboxyphenylamino)-1-deoxy-D-ribulose 5-phosphate => Indoleglycerol phosphate. 1-(2-Carboxyphenylamino)-1-deoxy-D-ribulose 5-phosphate <=> Indoleglycerol phosphate + CO2 + H2O (R03508, EC 4.1.1.48). Catalysed by indole-3-glycerol phosphate synthase: trpC (G5B39_12140).
(5) Indoleglycerol phosphate => L-Tryptophan. L-Serine + Indoleglycerol phosphate <=> L-Tryptophan + D-Glyceraldehyde 3-phosphate + H2O (R02722, EC 4.2.1.20). Catalysed by tryptophan synthase alpha chain: G5B39_12480; tryptophan synthase beta chain: trpB (G5B39_00235).

[Reaction sequence 17]
(1) Chorismate => Prephenate. Reaction R01715 (G5B39_12935), as in step 1 of reaction sequence 9.
(2) Prephenate => 3-(4-Hydroxyphenyl)pyruvate. Prephenate + NAD+ <=> 3-(4-Hydroxyphenyl)pyruvate + CO2 + NADH + H+ (R01728, EC 1.3.1.12). Catalysed by cyclohexadieny/prephenate dehydrogenase: G5B39_00445.
(3) 3-(4-Hydroxyphenyl)pyruvate => L-Tyrosine. L-Tyrosine + 2-Oxoglutarate <=> 3-(4-Hydroxyphenyl)pyruvate + L-Glutamate (R00734, EC 2.6.1.1, 2.6.1.57, 2.6.1.9). Catalysed by aspartate aminotransferase: G5B39_08440; histidinol-phosphate aminotransferase: G5B39_00450, G5B39_01265; aromatic-amino-acid transaminase: G5B39_13910.

[Reaction sequence 18 (genes listed for only part of it)]
(1) Pyruvate => (R)-2-Methylmalate. Reaction R07399.
(2) (R)-2-Methylmalate => 2-Methylmaleate. (R)-2-Methylmalate <=> 2-Methylmaleate + H2O (R03896, EC 4.2.1.35). Catalysed by 3-isopropylmalate/(R)-2-methylmalate dehydratase large subunit: leuC (G5B39_02650); 3-isopropylmalate/(R)-2-methylmalate dehydratase small subunit: leuD (G5B39_02460).
(3) 2-Methylmaleate => D-erythro-3-Methylmalate. 2-Methylmaleate + H2O <=> D-erythro-3-Methylmalate (R03898, EC 4.2.1.35). Catalysed by 3-isopropylmalate/(R)-2-methylmalate dehydratase large subunit: leuC; 3-isopropylmalate/(R)-2-methylmalate dehydratase small subunit: leuD.
(4) D-erythro-3-Methylmalate => 2-Oxobutanoate. 2-Oxobutanoate + CO2 + NADH + H+ <=> D-erythro-3-Methylmalate + NAD+ (R00994, EC 1.1.1.85). Catalysed by 3-isopropylmalate dehydrogenase: leuB (G5B39_02470).

[Further reactions]
L-Threonine => 2-Oxobutanoate. L-Threonine <=> 2-Oxobutanoate + Ammonia (R00996, EC 4.3.1.19). Catalysed by threonine dehydratase: ilvA (G5B39_01670), eutB (G5B39_06385), G5B39_06905.
L-Methionine => S-Adenosyl-L-methionine. Orthophosphate + Diphosphate + S-Adenosyl-L-methionine <=> ATP + L-Methionine + H2O (R00177, EC 2.5.1.6). Catalysed by S-adenosylmethionine synthetase: G5B39_07070.
S-Adenosyl-L-homocysteine => S-Ribosyl-L-homocysteine. S-Adenosyl-L-homocysteine + H2O <=> S-Ribosyl-L-homocysteine + Adenine (R00194, EC 3.2.2.9). Catalysed by adenosylhomocysteine nucleosidase: G5B39_10065.
O-Phospho-L-homoserine => L-Threonine. O-Phospho-L-homoserine + H2O <=> L-Threonine + Orthophosphate (R01466, EC 4.2.3.1). Catalysed by threonine synthase: G5B39_00820.
D-Fructose 1,6-bisphosphate <=> D-Glyceraldehyde 3-phosphate. D-Fructose 1,6-bisphosphate <=> Glycerone phosphate + D-Glyceraldehyde 3-phosphate (R01068, EC 4.1.2.13). Catalysed by fructose-bisphosphate aldolase, class II: G5B39_15025; fructose-bisphosphate aldolase, class I: G5B39_06620.
L-Arogenate => L-Phenylalanine. L-Arogenate <=> L-Phenylalanine + H2O + CO2 (R00691, EC 4.2.1.51). Catalysed by prephenate dehydratase: G5B39_12760.
D-Ribose 5-phosphate => 5-Phospho-alpha-D-ribose 1-diphosphate. ATP + D-Ribose 5-phosphate <=> AMP + 5-Phospho-alpha-D-ribose 1-diphosphate (R01049, EC 2.7.6.1). Catalysed by ribose-phosphate pyrophosphokinase: G5B39_01925.
L-Aspartate 4-semialdehyde => L-2,4-Diaminobutanoate. L-Glutamate + L-Aspartate 4-semialdehyde <=> 2-Oxoglutarate + L-2,4-Diaminobutanoate (R06977, EC 2.6.1.76). Catalysed by diaminobutyrate-2-oxoglutarate transaminase: ectB (G5B39_14755).
Pyruvate => Oxaloacetate. ATP + Pyruvate + HCO3- <=> ADP + Orthophosphate + Oxaloacetate (R00344, EC 6.4.1.1). Catalysed by pyruvate carboxylase: G5B39_06720.
3-Methyl-2-oxobutanoic acid => alpha-Isopropylmalate. alpha-Isopropylmalate + CoA <=> Acetyl-CoA + 3-Methyl-2-oxobutanoic acid + H2O (R01213, EC 2.3.3.13). Catalysed by 2-isopropylmalate synthase: G5B39_05680, G5B39_11465.
alpha-Isopropylmalate => (2R,3S)-3-Isopropylmalate. (2R,3S)-3-Isopropylmalate <=> alpha-Isopropylmalate (R10170, EC 4.2.1.33). Catalysed by 3-isopropylmalate/(R)-2-methylmalate dehydratase large subunit: leuC; 3-isopropylmalate/(R)-2-methylmalate dehydratase small subunit: leuD.
(2R,3S)-3-Isopropylmalate => 4-Methyl-2-oxopentanoate. (2R,3S)-3-Isopropylmalate + NAD+ <=> 4-Methyl-2-oxopentanoate + CO2 + NADH + H+ (R10052, EC 1.1.1.85). Catalysed by 3-isopropylmalate dehydrogenase: leuB.
L-Aspartate <=> Oxaloacetate. L-Aspartate + 2-Oxoglutarate <=> Oxaloacetate + L-Glutamate (R00355, EC 2.6.1.1). Catalysed by aspartate aminotransferase: G5B39_08440.
L-Glutamate => L-Glutamine. ATP + L-Glutamate + Ammonia <=> ADP + Orthophosphate + L-Glutamine (R00253, EC 6.3.1.2). Catalysed by glutamine synthetase: glnA (G5B39_06950), G5B39_08540, G5B39_14155, glnT (G5B39_16775).
L-Glutamine => L-Glutamate. 2 L-Glutamate + NADP+ <=> L-Glutamine + 2-Oxoglutarate + NADPH + H+ (R00114, EC 1.4.1.13). Catalysed by glutamate synthase (NADPH) large chain: gltB (G5B39_02735); glutamate synthase (NADPH) small chain: G5B39_02745.
L-Threonine <=> Glycine. L-Threonine <=> Glycine + Acetaldehyde (R00751, EC 4.1.2.48). Catalysed by threonine aldolase: G5B39_03380.
Glycine <=> L-Serine. 5,10-Methylenetetrahydrofolate + Glycine + H2O <=> Tetrahydrofolate + L-Serine (R00945, EC 2.1.2.1). Catalysed by glycine hydroxymethyltransferase: G5B39_08365.
L-Serine => Pyruvate. L-Serine <=> Pyruvate + Ammonia (R00220, EC 4.3.1.17, 4.3.1.19). Catalysed by L-serine dehydratase: G5B39_00155; threonine dehydratase: ilvA, eutB, G5B39_06905.
(S)-1-Pyrroline-5-carboxylate => L-Proline. L-Proline + NAD+ <=> (S)-1-Pyrroline-5-carboxylate + NADH + H+ (R01248, EC 1.5.1.2). Catalysed by pyrroline-5-carboxylate reductase: G5B39_02565, G5B39_13320.
O-Phospho-L-serine => L-Cysteine. O-Phospho-L-serine + Hydrogen sulfide <=> L-Cysteine + Orthophosphate (R07274, EC 2.5.1.47). Catalysed by cysteine synthase: G5B39_11640.
L-Histidinol => L-Histidine. L-Histidinol + 2 NAD+ + H2O <=> L-Histidine + 2 NADH + 2 H+ (R01158, EC 1.1.1.23). Catalysed by histidinol dehydrogenase: hisD.
L-Leucine <=> 4-Methyl-2-oxopentanoate. L-Leucine + 2-Oxoglutarate <=> 4-Methyl-2-oxopentanoate + L-Glutamate (R01090, EC 2.6.1.42). Catalysed by branched-chain amino acid aminotransferase: G5B39_02705.

Name of this pathway: Biosynthesis of amino acids - Rhodobacteraceae bacterium SC52
KEGG pathway faq01230
Class: Pathway map

[Modules complete in this genome]
Valine/isoleucine biosynthesis, pyruvate => valine / 2-oxobutanoate => isoleucine (M00019)
Serine biosynthesis, glycerate-3P => serine (M00020)
Cysteine biosynthesis, serine => cysteine (M00021)
Shikimate pathway, phosphoenolpyruvate + erythrose-4P => chorismate (M00022)
Phenylalanine biosynthesis, chorismate => phenylpyruvate => phenylalanine (M00024)
Ornithine biosynthesis, glutamate => ornithine (M00028)
Ectoine biosynthesis, aspartate => ectoine (M00033)
Tyrosine biosynthesis, chorismate => arogenate => tyrosine (M00040)
Citrate cycle, first carbon oxidation, oxaloacetate => 2-oxoglutarate (M00010)
Glycolysis, core module involving three-carbon compounds (M00002)
PRPP biosynthesis, ribose-5P => PRPP (M00005)
Pentose phosphate pathway, non-oxidative phase, fructose-6P => ribose-5P (M00007)
Proline biosynthesis, glutamate => proline (M00015)
Lysine biosynthesis, succinyl-DAP pathway, aspartate => lysine (M00016)
Methionine biosynthesis, aspartate => homoserine => methionine (M00017)
Isoleucine biosynthesis, threonine => 2-oxobutanoate => isoleucine (M00570)
Leucine biosynthesis, 2-oxoisovalerate => 2-oxoisocaproate (M00432)
Arginine biosynthesis, ornithine => arginine (M00844)
